A KEGG organism pathway
Organism: Emys orbicularis (European pond turtle) (Eukaryotes > Animals > Reptiles > Testudines)
Derived from the reference map by orthology, which does not show that the pathway is active here.
Only part of this genome's gene assignments is listed here.

[Reaction sequence 1]
1) Oxaloacetate + Acetyl-CoA => Citrate. Citrate + CoA <=> Acetyl-CoA + H2O + Oxaloacetate (R00351, EC 2.3.3.1). Catalysed by citrate synthase: CS (135891609).
2) Citrate => Isocitrate. Citrate <=> cis-Aconitate + H2O (R01325, EC 4.2.1.3). Catalysed by aconitate hydratase: ACO2 (135874432), ACO1 (135880625). Then: Isocitrate <=> cis-Aconitate + H2O (R01900, EC 4.2.1.3). Catalysed by aconitate hydratase: ACO2, ACO1. Alternatively: Citrate <=> Isocitrate (R01324, EC 4.2.1.3). Catalysed by aconitate hydratase: ACO2, ACO1.
3) Isocitrate => 2-Oxoglutarate. Isocitrate + NADP+ <=> Oxalosuccinate + NADPH + H+ (R01899, EC 1.1.1.42). Catalysed by isocitrate dehydrogenase: IDH2 (135884662), IDH1 (135885468). Then: Oxalosuccinate <=> 2-Oxoglutarate + CO2 (R00268, EC 1.1.1.42). Catalysed by isocitrate dehydrogenase: IDH2, IDH1. Alternatively: Isocitrate + NADP+ <=> 2-Oxoglutarate + CO2 + NADPH + H+ (R00267, EC 1.1.1.42). Catalysed by isocitrate dehydrogenase: IDH2, IDH1. Alternatively: Isocitrate + NAD+ <=> 2-Oxoglutarate + CO2 + NADH + H+ (R00709, EC 1.1.1.41). Catalysed by isocitrate dehydrogenase (NAD+): IDH3B (135879785), IDH3A (135884409).

[Further reactions]
- Links 2-Oxoglutarate + L-Phenylalanine and L-Glutamate + Phenylpyruvate. L-Phenylalanine + 2-Oxoglutarate <=> Phenylpyruvate + L-Glutamate (R00694, EC 2.6.1.1). Catalysed by aspartate aminotransferase, mitochondrial: GOT2 (135888741).
- Links 2-Oxoglutarate + L-Tyrosine and L-Glutamate + 3-(4-Hydroxyphenyl)pyruvate. L-Tyrosine + 2-Oxoglutarate <=> 3-(4-Hydroxyphenyl)pyruvate + L-Glutamate (R00734, EC 2.6.1.1). Catalysed by aspartate aminotransferase, mitochondrial: GOT2.
- 2-Oxoglutarate => Succinyl-CoA. 2-Oxoglutarate + CoA + NAD+ <=> Succinyl-CoA + CO2 + NADH + H+ (R08549, EC 1.2.1.105). Catalysed by 2-oxoglutarate dehydrogenase E1 component: OGDH (135874797), OGDHL (135880988); dihydrolipoyl dehydrogenase: DLD (135874261); 2-oxoglutarate dehydrogenase E2 component (dihydrolipoamide succinyltransferase): DLST (135877082).
- 2-Oxoadipate => Glutaryl-CoA. 2-Oxoadipate + CoA + NAD+ <=> Glutaryl-CoA + CO2 + NADH + H+ (R01933, EC 1.2.1.-). Catalysed by dihydrolipoyl dehydrogenase: DLD; 2-oxoglutarate dehydrogenase E2 component (dihydrolipoamide succinyltransferase): DLST; 2-oxoadipate dehydrogenase E1 component: DHTKD1 (135873044).
- 2-Oxoadipate <=> L-2-Aminoadipate. L-2-Aminoadipate + 2-Oxoglutarate <=> 2-Oxoadipate + L-Glutamate (R01939, EC 2.6.1.39). Catalysed by kynurenine/2-aminoadipate aminotransferase: AADAT (135879084).
- Pyruvate => Acetyl-CoA. Pyruvate + CoA + NAD+ <=> Acetyl-CoA + CO2 + NADH + H+ (R00209, EC 1.2.1.104). Catalysed by pyruvate dehydrogenase E1 component subunit alpha: PDHA1 (135876966); pyruvate dehydrogenase E1 component subunit beta: PDHB (135881640); dihydrolipoyl dehydrogenase: DLD; pyruvate dehydrogenase E2 component (dihydrolipoyllysine-residue acetyltransferase): DLAT (135889570).
- 3-Methyl-2-oxobutanoic acid => 2-Methylpropanoyl-CoA. 3-Methyl-2-oxobutanoic acid + CoA + NAD+ <=> 2-Methylpropanoyl-CoA + CO2 + NADH + H+ (R01210, EC 1.2.1.25). Catalysed by dihydrolipoyl dehydrogenase: DLD; 2-oxoisovalerate dehydrogenase E2 component (dihydrolipoyl transacylase): DBT (135882678).
- 2-Oxobutanoate <=> (S)-2-Aminobutanoate. L-Alanine + 2-Oxobutanoate <=> Pyruvate + (S)-2-Aminobutanoate (R10992, EC 2.6.1.44). Catalysed by alanine-glyoxylate transaminase / (R)-3-amino-2-methylpropionate-pyruvate transaminase: AGXT2 (135880407).
- (S)-3-Methyl-2-oxopentanoic acid => (S)-2-Methylbutanoyl-CoA. (S)-3-Methyl-2-oxopentanoic acid + CoA + NAD+ <=> (S)-2-Methylbutanoyl-CoA + CO2 + NADH + H+ (R03171, EC 1.2.1.25). Catalysed by dihydrolipoyl dehydrogenase: DLD; 2-oxoisovalerate dehydrogenase E2 component (dihydrolipoyl transacylase): DBT.
- Oxaloacetate <=> L-Aspartate. L-Aspartate + 2-Oxoglutarate <=> Oxaloacetate + L-Glutamate (R00355, EC 2.6.1.1). Catalysed by aspartate aminotransferase, mitochondrial: GOT2.
- 4-Methyl-2-oxopentanoate => 3-Methylbutanoyl-CoA. 4-Methyl-2-oxopentanoate + CoA + NAD+ <=> 3-Methylbutanoyl-CoA + CO2 + NADH + H+ (R01651, EC 1.2.1.25). Catalysed by dihydrolipoyl dehydrogenase: DLD; 2-oxoisovalerate dehydrogenase E2 component (dihydrolipoyl transacylase): DBT.
- L-Alanine <=> Pyruvate. L-Alanine + Glyoxylate <=> Pyruvate + Glycine (R00369, EC 2.6.1.44). Catalysed by alanine-glyoxylate transaminase / (R)-3-amino-2-methylpropionate-pyruvate transaminase: AGXT2; alanine-glyoxylate transaminase / serine-glyoxylate transaminase / serine-pyruvate transaminase: AGXT (135883898).

Name of this pathway: 2-Oxocarboxylic acid metabolism - Emys orbicularis (European pond turtle)
KEGG pathway eob01210
Class: Pathway map

[Modules complete in this genome]
- Lysine degradation, lysine => saccharopine => acetoacetyl-CoA (M00032)
- Citrate cycle, first carbon oxidation, oxaloacetate => 2-oxoglutarate (M00010)
- Pyruvate oxidation, pyruvate => acetyl-CoA (M00307)
